Pathway: Biosynthesis of cofactors - Erwinia persicina (part 1 of 2)
KEGG pathway epe01240
Organism: Erwinia persicina (Prokaryotes > Bacteria > Enterobacteria > Erwinia)
The steps and any description are KEGG's general ones. This genome's genes are matched to them by orthology.
Class: Pathway map

[Heme biosynthesis, plants and bacteria, glutamate => heme (module M00121, complete in this genome)]
(1) L-Glutamate => L-Glutamyl-tRNA(Glu). tRNA(Glu) + L-Glutamate + ATP <=> L-Glutamyl-tRNA(Glu) + Diphosphate + AMP (R05578, EC 6.1.1.17). Catalysed by glutamyl-tRNA synthetase: CI789_02075.
(2) L-Glutamyl-tRNA(Glu) => (S)-4-Amino-5-oxopentanoate. L-Glutamyl-tRNA(Glu) + NADPH + H+ <=> (S)-4-Amino-5-oxopentanoate + tRNA(Glu) + NADP+ (R04109, EC 1.2.1.70). Catalysed by glutamyl-tRNA reductase: CI789_09450.
(3) (S)-4-Amino-5-oxopentanoate => 5-Aminolevulinate. 5-Aminolevulinate <=> (S)-4-Amino-5-oxopentanoate (R02272, EC 5.4.3.8). Catalysed by glutamate-1-semialdehyde 2,1-aminomutase: hemL (CI789_14520).
(4) 5-Aminolevulinate => Porphobilinogen. 2 5-Aminolevulinate <=> Porphobilinogen + 2 H2O (R00036, EC 4.2.1.24). Catalysed by porphobilinogen synthase: CI789_06325.
(5) Porphobilinogen => Hydroxymethylbilane. 4 Porphobilinogen + H2O <=> Hydroxymethylbilane + 4 Ammonia (R00084, EC 2.5.1.61). Catalysed by hydroxymethylbilane synthase: CI789_17640.
(6) Hydroxymethylbilane => Uroporphyrinogen III. Hydroxymethylbilane <=> Uroporphyrinogen III + H2O (R03165, EC 4.2.1.75). Catalysed by uroporphyrinogen-III synthase: CI789_17645.
(7) Uroporphyrinogen III => Coproporphyrinogen III. Uroporphyrinogen III <=> Coproporphyrinogen III + 4 CO2 (R03197, EC 4.1.1.37). Catalysed by uroporphyrinogen decarboxylase: CI789_17280.
(8) Coproporphyrinogen III => Protoporphyrinogen IX. Coproporphyrinogen III + Oxygen <=> Protoporphyrinogen IX + 2 CO2 + 2 H2O (R03220, EC 1.3.3.3). Catalysed by coproporphyrinogen III oxidase: CI789_01915. Alternatively: Coproporphyrinogen III + 2 S-Adenosyl-L-methionine <=> Protoporphyrinogen IX + 2 CO2 + 2 L-Methionine + 2 5'-Deoxyadenosine (R06895, EC 1.3.98.3). Catalysed by oxygen-independent coproporphyrinogen III oxidase: hemN (CI789_18505).
(9) Protoporphyrinogen IX => Protoporphyrin. Protoporphyrinogen IX + 3 Quinone <=> Protoporphyrin + 3 Hydroquinone (R09489, EC 1.3.5.3). Catalysed by menaquinone-dependent protoporphyrinogen oxidase: CI789_17445.
(10) Protoporphyrin => Heme. Protoporphyrin + Fe2+ <=> Heme + 2 H+ (R00310, EC 4.98.1.1). Catalysed by protoporphyrin/coproporphyrin ferrochelatase: CI789_13245.

[Riboflavin biosynthesis, plants and bacteria, GTP => riboflavin/FMN/FAD (module M00125, complete in this genome)]
(1) GTP => 2,5-Diamino-6-(5-phospho-D-ribosylamino)pyrimidin-4(3H)-one. GTP + 4 H2O <=> Formate + 2,5-Diamino-6-(5-phospho-D-ribosylamino)pyrimidin-4(3H)-one + 2 Orthophosphate (R00425, EC 3.5.4.25). Catalysed by GTP cyclohydrolase II: ribA (CI789_07375).
(2) 2,5-Diamino-6-(5-phospho-D-ribosylamino)pyrimidin-4(3H)-one => 5-Amino-6-(5'-phosphoribosylamino)uracil. 2,5-Diamino-6-(5-phospho-D-ribosylamino)pyrimidin-4(3H)-one + H2O <=> 5-Amino-6-(5'-phosphoribosylamino)uracil + Ammonia (R03459, EC 3.5.4.26). Catalysed by diaminohydroxyphosphoribosylaminopyrimidine deaminase / 5-amino-6-(5-phosphoribosylamino)uracil reductase: ribD (CI789_13645).
(3) 5-Amino-6-(5'-phosphoribosylamino)uracil => 5-Amino-6-(5'-phospho-D-ribitylamino)uracil. 5-Amino-6-(5'-phospho-D-ribitylamino)uracil + NADP+ <=> 5-Amino-6-(5'-phosphoribosylamino)uracil + NADPH + H+ (R03458, EC 1.1.1.193). Catalysed by diaminohydroxyphosphoribosylaminopyrimidine deaminase / 5-amino-6-(5-phosphoribosylamino)uracil reductase: ribD.
(4) 5-Amino-6-(5'-phospho-D-ribitylamino)uracil => 5-Amino-6-(1-D-ribitylamino)uracil. 5-Amino-6-(5'-phospho-D-ribitylamino)uracil + H2O <=> 5-Amino-6-(1-D-ribitylamino)uracil + Orthophosphate (R07280, EC 3.1.3.104). Catalysed by FMN hydrolase / 5-amino-6-(5-phospho-D-ribitylamino)uracil phosphatase: CI789_17610.
(5) New starting compound: D-Ribulose 5-phosphate => L-3,4-Dihydroxybutan-2-one 4-phosphate. D-Ribulose 5-phosphate <=> L-3,4-Dihydroxybutan-2-one 4-phosphate + Formate (R07281, EC 4.1.99.12). Catalysed by 3,4-dihydroxy 2-butanone 4-phosphate synthase: ribB (CI789_21725).
(6) 5-Amino-6-(1-D-ribitylamino)uracil + L-3,4-Dihydroxybutan-2-one 4-phosphate => 6,7-Dimethyl-8-(D-ribityl)lumazine. 5-Amino-6-(1-D-ribitylamino)uracil + L-3,4-Dihydroxybutan-2-one 4-phosphate <=> 6,7-Dimethyl-8-(D-ribityl)lumazine + 2 H2O + Orthophosphate (R04457, EC 2.5.1.78). Catalysed by 6,7-dimethyl-8-ribityllumazine synthase: CI789_13640.
(7) 6,7-Dimethyl-8-(D-ribityl)lumazine => Riboflavin. 2 6,7-Dimethyl-8-(D-ribityl)lumazine <=> Riboflavin + 5-Amino-6-(1-D-ribitylamino)uracil (R00066, EC 2.5.1.9). Catalysed by riboflavin synthase: CI789_08955.
(8) Riboflavin => FMN. ATP + Riboflavin <=> ADP + FMN (R00549, EC 2.7.1.26). Catalysed by riboflavin kinase / FMN adenylyltransferase: ribF (CI789_15115).
(9) FMN => FAD. ATP + FMN <=> Diphosphate + FAD (R00161, EC 2.7.7.2). Catalysed by riboflavin kinase / FMN adenylyltransferase: ribF.

[Menaquinone biosynthesis, chorismate (+ polyprenyl-PP) => menaquinol (module M00116, complete in this genome)]
(1) Chorismate <=> Isochorismate (R01717, EC 5.4.4.2). Catalysed by menaquinone-specific isochorismate synthase: CI789_03380.
(2) Isochorismate => 2-Succinyl-5-enolpyruvyl-6-hydroxy-3-cyclohexene-1-carboxylate. Isochorismate + 2-Oxoglutarate <=> 2-Succinyl-5-enolpyruvyl-6-hydroxy-3-cyclohexene-1-carboxylate + CO2 (R08165, EC 2.2.1.9). Catalysed by 2-succinyl-5-enolpyruvyl-6-hydroxy-3-cyclohexene-1-carboxylate synthase: CI789_03385.
(3) 2-Succinyl-5-enolpyruvyl-6-hydroxy-3-cyclohexene-1-carboxylate => (1R,6R)-6-Hydroxy-2-succinylcyclohexa-2,4-diene-1-carboxylate. 2-Succinyl-5-enolpyruvyl-6-hydroxy-3-cyclohexene-1-carboxylate <=> (1R,6R)-6-Hydroxy-2-succinylcyclohexa-2,4-diene-1-carboxylate + Pyruvate (R08166, EC 4.2.99.20). Catalysed by 2-succinyl-6-hydroxy-2,4-cyclohexadiene-1-carboxylate synthase: CI789_03390.
(4) (1R,6R)-6-Hydroxy-2-succinylcyclohexa-2,4-diene-1-carboxylate => 2-Succinylbenzoate. 2-Succinylbenzoate + H2O <=> (1R,6R)-6-Hydroxy-2-succinylcyclohexa-2,4-diene-1-carboxylate (R04031, EC 4.2.1.113). Catalysed by o-succinylbenzoate synthase: CI789_03400.
(5) 2-Succinylbenzoate => 2-Succinylbenzoyl-CoA. ATP + 2-Succinylbenzoate + CoA <=> AMP + Diphosphate + 2-Succinylbenzoyl-CoA (R04030, EC 6.2.1.26). Catalysed by o-succinylbenzoate---CoA ligase: CI789_03405.
(6) 2-Succinylbenzoyl-CoA => 1,4-Dihydroxy-2-naphthoyl-CoA. 2-Succinylbenzoyl-CoA <=> 1,4-Dihydroxy-2-naphthoyl-CoA + H2O (R07263, EC 4.1.3.36). Catalysed by naphthoate synthase: CI789_03395.
(7) 1,4-Dihydroxy-2-naphthoyl-CoA => 1,4-Dihydroxy-2-naphthoate. 1,4-Dihydroxy-2-naphthoyl-CoA + H2O <=> 1,4-Dihydroxy-2-naphthoate + CoA (R07262, EC 3.1.2.28). Catalysed by 1,4-dihydroxy-2-naphthoyl-CoA hydrolase: CI789_09025, CI789_21080.
(8) 1,4-Dihydroxy-2-naphthoate + all-trans-Polyprenyl diphosphate => Demethylmenaquinol. all-trans-Polyprenyl diphosphate + 1,4-Dihydroxy-2-naphthoate <=> Demethylmenaquinol + Diphosphate + CO2 (R10757, EC 2.5.1.74). Catalysed by 1,4-dihydroxy-2-naphthoate polyprenyltransferase: CI789_18005.
(9) Demethylmenaquinol => Menaquinol. Demethylmenaquinol + S-Adenosyl-L-methionine <=> Menaquinol + S-Adenosyl-L-homocysteine (R09736, EC 2.1.1.163). Catalysed by demethylmenaquinone methyltransferase / 2-methoxy-6-polyprenyl-1,4-benzoquinol methylase: CI789_17520.

[Ubiquinone biosynthesis, prokaryotes, chorismate (+ polyprenyl-PP) => ubiquinol (module M00117, complete in this genome)]
(1) Chorismate <=> 4-Hydroxybenzoate. 4-Hydroxybenzoate + Pyruvate <=> Chorismate (R01302, EC 4.1.3.40). Catalysed by chorismate lyase: CI789_17135.
(2) 4-Hydroxybenzoate + all-trans-Polyprenyl diphosphate => 4-Hydroxy-3-polyprenylbenzoate. all-trans-Polyprenyl diphosphate + 4-Hydroxybenzoate <=> 4-Hydroxy-3-polyprenylbenzoate + Diphosphate (R05000, EC 2.5.1.39). Catalysed by 4-hydroxybenzoate polyprenyltransferase: CI789_17130.
(3) 4-Hydroxy-3-polyprenylbenzoate => 2-Polyprenylphenol. 2-Polyprenylphenol + CO2 <=> 4-Hydroxy-3-polyprenylbenzoate (R04985, EC 4.1.1.98). Catalysed by 4-hydroxy-3-polyprenylbenzoate decarboxylase: CI789_17480; flavin prenyltransferase: CI789_03210.
(4) 2-Polyprenylphenol => 2-Polyprenyl-6-hydroxyphenol. 2-Polyprenylphenol + NADPH + H+ + Oxygen <=> 2-Polyprenyl-6-hydroxyphenol + NADP+ + H2O (R08768, EC 1.14.13.240). Catalysed by 2-polyprenylphenol 6-hydroxylase: CI789_00125.
(5) 2-Polyprenyl-6-hydroxyphenol => 2-Polyprenyl-6-methoxyphenol. 2-Polyprenyl-6-hydroxyphenol + S-Adenosyl-L-methionine <=> 2-Polyprenyl-6-methoxyphenol + S-Adenosyl-L-homocysteine (R08769, EC 2.1.1.222). Catalysed by 2-polyprenyl-6-hydroxyphenyl methylase / 3-demethylubiquinone-9 3-methyltransferase: CI789_03430.
(6) 2-Polyprenyl-6-methoxyphenol => 2-Methoxy-6-all-trans-polyprenyl-1,4-benzoquinol. 2-Polyprenyl-6-methoxyphenol + Oxygen <=> 2-Methoxy-6-all-trans-polyprenyl-1,4-benzoquinol + H2O (R12658, EC 1.14.13.-). Catalysed by 2-octaprenyl-6-methoxyphenol hydroxylase: CI789_00120.
(7) 2-Methoxy-6-all-trans-polyprenyl-1,4-benzoquinol => 5-Methoxy-2-methyl-3-(all-trans-polyprenyl)benzene-1,4-diol. S-Adenosyl-L-methionine + 2-Methoxy-6-all-trans-polyprenyl-1,4-benzoquinol <=> S-Adenosyl-L-homocysteine + 5-Methoxy-2-methyl-3-(all-trans-polyprenyl)benzene-1,4-diol (R09737, EC 2.1.1.201). Catalysed by demethylmenaquinone methyltransferase / 2-methoxy-6-polyprenyl-1,4-benzoquinol methylase: CI789_17520.
(8) 5-Methoxy-2-methyl-3-(all-trans-polyprenyl)benzene-1,4-diol => 3-Demethylubiquinol. 5-Methoxy-2-methyl-3-(all-trans-polyprenyl)benzene-1,4-diol + Reduced acceptor + Oxygen <=> 3-Demethylubiquinol + Acceptor + H2O (R12067, EC 1.14.99.60). Catalysed by 3-demethoxyubiquinol 3-hydroxylase: ubiF (CI789_12545).
(9) 3-Demethylubiquinol => Ubiquinol. S-Adenosyl-L-methionine + 3-Demethylubiquinol <=> S-Adenosyl-L-homocysteine + Ubiquinol (R12657, EC 2.1.1.64). Catalysed by 2-polyprenyl-6-hydroxyphenyl methylase / 3-demethylubiquinone-9 3-methyltransferase: CI789_03430.

[Tetrahydrofolate biosynthesis, GTP => THF (module M00126, complete in this genome)]
(1) GTP => Formamidopyrimidine nucleoside triphosphate. GTP + H2O <=> Formamidopyrimidine nucleoside triphosphate (R00428, EC 3.5.4.16). Catalysed by GTP cyclohydrolase IA: CI789_03740.
(2) Formamidopyrimidine nucleoside triphosphate => 2,5-Diaminopyrimidine nucleoside triphosphate. Formamidopyrimidine nucleoside triphosphate + H2O <=> 2,5-Diaminopyrimidine nucleoside triphosphate + Formate (R05046, EC 3.5.4.16). Catalysed by GTP cyclohydrolase IA: CI789_03740.
(3) 2,5-Diaminopyrimidine nucleoside triphosphate <=> 2,5-Diamino-6-(5'-triphosphoryl-3',4'-trihydroxy-2'-oxopentyl)-amino-4-oxopyrimidine (R05048, EC 3.5.4.16). Catalysed by GTP cyclohydrolase IA: CI789_03740.
(4) 2,5-Diamino-6-(5'-triphosphoryl-3',4'-trihydroxy-2'-oxopentyl)-amino-4-oxopyrimidine => 7,8-Dihydroneopterin 3'-triphosphate. 7,8-Dihydroneopterin 3'-triphosphate + H2O <=> 2,5-Diamino-6-(5'-triphosphoryl-3',4'-trihydroxy-2'-oxopentyl)-amino-4-oxopyrimidine (R04639, EC 3.5.4.16). Catalysed by GTP cyclohydrolase IA: CI789_03740.
(5) 7,8-Dihydroneopterin 3'-triphosphate => Dihydroneopterin phosphate. 7,8-Dihydroneopterin 3'-triphosphate + H2O <=> Dihydroneopterin phosphate + Diphosphate (R04638, EC 3.6.1.67). Catalysed by dihydroneopterin triphosphate diphosphatase: CI789_06520.
(6) Dihydroneopterin phosphate => 7,8-Dihydroneopterin. Reaction R04621. No gene is listed for this step.
- Alternative to steps 5-6: 7,8-Dihydroneopterin 3'-triphosphate => 7,8-Dihydroneopterin. 7,8-Dihydroneopterin 3'-triphosphate + 3 H2O <=> 7,8-Dihydroneopterin + 3 Orthophosphate (R04620, EC 3.1.3.1). Catalysed by alkaline phosphatase: CI789_06255.
(7) 7,8-Dihydroneopterin => 6-(Hydroxymethyl)-7,8-dihydropterin. 7,8-Dihydroneopterin <=> Glycolaldehyde + 6-(Hydroxymethyl)-7,8-dihydropterin (R03504, EC 4.1.2.25). Catalysed by 7,8-dihydroneopterin aldolase/epimerase/oxygenase: folB (CI789_21685).
(8) 6-(Hydroxymethyl)-7,8-dihydropterin => 6-Hydroxymethyl-7,8-dihydropterin diphosphate. ATP + 6-(Hydroxymethyl)-7,8-dihydropterin <=> AMP + 6-Hydroxymethyl-7,8-dihydropterin diphosphate (R03503, EC 2.7.6.3). Catalysed by 2-amino-4-hydroxy-6-hydroxymethyldihydropteridine diphosphokinase: folK (CI789_14580).
(9) From the product of step 7: 6-(Hydroxymethyl)-7,8-dihydropterin => Dihydropteroate. 6-(Hydroxymethyl)-7,8-dihydropterin + 4-Aminobenzoate <=> Dihydropteroate + H2O (R03066, EC 2.5.1.15). Catalysed by dihydropteroate synthase: CI789_21140.
(10) From the product of step 8: 6-Hydroxymethyl-7,8-dihydropterin diphosphate => Dihydropteroate. 6-Hydroxymethyl-7,8-dihydropterin diphosphate + 4-Aminobenzoate <=> Diphosphate + Dihydropteroate (R03067, EC 2.5.1.15). Catalysed by dihydropteroate synthase: CI789_21140.
(11) Dihydropteroate => Dihydrofolate. ATP + Dihydropteroate + L-Glutamate <=> ADP + Orthophosphate + Dihydrofolate (R02237, EC 6.3.2.12, 6.3.2.17). Catalysed by dihydrofolate synthase / folylpolyglutamate synthase: CI789_03190.
(12) Dihydrofolate <=> Tetrahydrofolate. Tetrahydrofolate + NAD+ <=> Dihydrofolate + NADH + H+ (R00936, EC 1.5.1.3). Catalysed by dihydrofolate reductase: folA (CI789_15055). Alternatively: Tetrahydrofolate + NADP+ <=> Dihydrofolate + NADPH + H+ (R00939, EC 1.5.1.3). Catalysed by dihydrofolate reductase: folA.

[Siroheme biosynthesis, glutamyl-tRNA => siroheme (module M00846, complete in this genome)]
(1) L-Glutamyl-tRNA(Glu) => (S)-4-Amino-5-oxopentanoate. Reaction R04109 (CI789_09450), as in step 2 of module M00121.
(2) (S)-4-Amino-5-oxopentanoate => 5-Aminolevulinate. Reaction R02272 (hemL), as in step 3 of module M00121.
(3) 5-Aminolevulinate => Porphobilinogen. Reaction R00036 (CI789_06325), as in step 4 of module M00121.
(4) Porphobilinogen => Hydroxymethylbilane. Reaction R00084 (CI789_17640), as in step 5 of module M00121.
(5) Hydroxymethylbilane => Uroporphyrinogen III. Reaction R03165 (CI789_17645), as in step 6 of module M00121.
(6) Uroporphyrinogen III => Precorrin 2. 2 S-Adenosyl-L-methionine + Uroporphyrinogen III <=> 2 S-Adenosyl-L-homocysteine + Precorrin 2 (R03194, EC 2.1.1.107). Catalysed by uroporphyrin-III C-methyltransferase / precorrin-2 dehydrogenase / sirohydrochlorin ferrochelatase: cobA (CI789_00625); uroporphyrin-III C-methyltransferase: cobA (CI789_09325); uroporphyrin-III C-methyltransferase: CI789_17650.
(7) Precorrin 2 => Sirohydrochlorin. Precorrin 2 + NAD+ <=> Sirohydrochlorin + NADH + H+ (R03947, EC 1.3.1.76). Catalysed by uroporphyrin-III C-methyltransferase / precorrin-2 dehydrogenase / sirohydrochlorin ferrochelatase: cobA.
(8) Sirohydrochlorin => Siroheme. Siroheme + 2 H+ <=> Fe2+ + Sirohydrochlorin (R02864, EC 4.99.1.4). Catalysed by uroporphyrin-III C-methyltransferase / precorrin-2 dehydrogenase / sirohydrochlorin ferrochelatase: cobA.

[Ubiquinone biosynthesis, O2-independent, prokaryotes, chorismate (+ polyprenyl-PP) => ubiquinol (module M00989, complete in this genome)]
(1) Chorismate <=> 4-Hydroxybenzoate. Reaction R01302 (CI789_17135), as in step 1 of module M00117.
(2) 4-Hydroxybenzoate + all-trans-Polyprenyl diphosphate => 4-Hydroxy-3-polyprenylbenzoate. Reaction R05000 (CI789_17130), as in step 2 of module M00117.
(3) 4-Hydroxy-3-polyprenylbenzoate => 2-Polyprenylphenol. Reaction R04985 (CI789_17480, CI789_03210), as in step 3 of module M00117.
(4) 2-Polyprenylphenol => 2-Polyprenyl-6-hydroxyphenol. 2-Polyprenylphenol + Prephenate + Acceptor <=> 2-Polyprenyl-6-hydroxyphenol + Phenylpyruvate + CO2 + Reduced acceptor (R13439, EC 1.97.1.15). Catalysed by 2-(all-trans-polyprenyl)phenol 6-hydroxylase (prephenate) UbiU: CI789_21220; 2-(all-trans-polyprenyl)phenol 6-hydroxylase (prephenate) UbiV: CI789_21215.
(5) 2-Polyprenyl-6-hydroxyphenol => 2-Polyprenyl-6-methoxyphenol. Reaction R08769 (CI789_03430), as in step 5 of module M00117.
(6) 2-Polyprenyl-6-methoxyphenol => 2-Methoxy-6-all-trans-polyprenyl-1,4-benzoquinol. 2-Polyprenyl-6-methoxyphenol + Prephenate + Acceptor <=> 2-Methoxy-6-all-trans-polyprenyl-1,4-benzoquinol + Phenylpyruvate + CO2 + Reduced acceptor (R13440, EC 1.97.1.15). Catalysed by 2-(all-trans-polyprenyl)phenol 6-hydroxylase (prephenate) UbiU: CI789_21220; 2-(all-trans-polyprenyl)phenol 6-hydroxylase (prephenate) UbiV: CI789_21215.
(7) 2-Methoxy-6-all-trans-polyprenyl-1,4-benzoquinol => 5-Methoxy-2-methyl-3-(all-trans-polyprenyl)benzene-1,4-diol. Reaction R09737 (CI789_17520), as in step 7 of module M00117.
(8) 5-Methoxy-2-methyl-3-(all-trans-polyprenyl)benzene-1,4-diol => 3-Demethylubiquinol. 5-Methoxy-2-methyl-3-(all-trans-polyprenyl)benzene-1,4-diol + Prephenate + Acceptor <=> 3-Demethylubiquinol + Phenylpyruvate + CO2 + Reduced acceptor (R13441, EC 1.97.1.15). Catalysed by 2-(all-trans-polyprenyl)phenol 6-hydroxylase (prephenate) UbiU: CI789_21220; 2-(all-trans-polyprenyl)phenol 6-hydroxylase (prephenate) UbiV: CI789_21215.
(9) 3-Demethylubiquinol => Ubiquinol. Reaction R12657 (CI789_03430), as in step 9 of module M00117.

[Pyridoxal phosphate biosynthesis, erythrose-4P => pyridoxal-P (module M00124, complete in this genome)]
(1) D-Erythrose 4-phosphate <=> 4-Phospho-D-erythronate. D-Erythrose 4-phosphate + NAD+ + H2O <=> 4-Phospho-D-erythronate + NADH + H+ (R01825, EC 1.2.1.72). Catalysed by D-erythrose 4-phosphate dehydrogenase: CI789_00050.
(2) 4-Phospho-D-erythronate <=> 2-Oxo-3-hydroxy-4-phosphobutanoate. 4-Phospho-D-erythronate + NAD+ <=> 2-Oxo-3-hydroxy-4-phosphobutanoate + NADH + H+ (R04210, EC 1.1.1.290). Catalysed by erythronate-4-phosphate dehydrogenase: CI789_03165.
(3) 2-Oxo-3-hydroxy-4-phosphobutanoate <=> O-Phospho-4-hydroxy-L-threonine. O-Phospho-4-hydroxy-L-threonine + 2-Oxoglutarate <=> 2-Oxo-3-hydroxy-4-phosphobutanoate + L-Glutamate (R05085, EC 2.6.1.52). Catalysed by phosphoserine aminotransferase: CI789_11135.
(4) O-Phospho-4-hydroxy-L-threonine => 2-Amino-3-oxo-4-phosphonooxybutyrate. O-Phospho-4-hydroxy-L-threonine + NAD+ <=> 2-Amino-3-oxo-4-phosphonooxybutyrate + NADH + H+ (R05681, EC 1.1.1.262). Catalysed by 4-hydroxythreonine-4-phosphate dehydrogenase: pdxA (CI789_15035).
(5) 2-Amino-3-oxo-4-phosphonooxybutyrate => 3-Amino-2-oxopropyl phosphate. 2-Amino-3-oxo-4-phosphonooxybutyrate <=> 3-Amino-2-oxopropyl phosphate + CO2 (R07406, EC 1.1.1.262). Catalysed by 4-hydroxythreonine-4-phosphate dehydrogenase: pdxA.
(6) 3-Amino-2-oxopropyl phosphate => Pyridoxine phosphate. 3-Amino-2-oxopropyl phosphate + 1-Deoxy-D-xylulose 5-phosphate <=> Pyridoxine phosphate + Orthophosphate + 2 H2O (R05838, EC 2.6.99.2). Catalysed by pyridoxine 5-phosphate synthase: CI789_01305.
(7) Pyridoxine phosphate => Pyridoxal phosphate. Pyridoxine phosphate + Oxygen <=> Hydrogen peroxide + Pyridoxal phosphate (R00278, EC 1.4.3.5). Catalysed by pyridoxamine 5'-phosphate oxidase: pdxH (CI789_08835).

[De novo pyrimidine biosynthesis, glutamine (+ PRPP) => UMP (module M00051, complete in this genome)]
(1) L-Glutamine => Carbamoyl phosphate. 2 ATP + L-Glutamine + HCO3- + H2O <=> 2 ADP + Orthophosphate + L-Glutamate + Carbamoyl phosphate (R00575, EC 6.3.5.5). Catalysed by carbamoyl-phosphate synthase large subunit: carB (CI789_15070); carbamoyl-phosphate synthase small subunit: CI789_15075.
(2) Carbamoyl phosphate => N-Carbamoyl-L-aspartate. Carbamoyl phosphate + L-Aspartate <=> Orthophosphate + N-Carbamoyl-L-aspartate (R01397, EC 2.1.3.2). Catalysed by aspartate carbamoyltransferase catalytic subunit: pyrB (CI789_21300); aspartate carbamoyltransferase regulatory subunit: CI789_21295.
(3) N-Carbamoyl-L-aspartate => (S)-Dihydroorotate. (S)-Dihydroorotate + H2O <=> N-Carbamoyl-L-aspartate (R01993, EC 3.5.2.3). Catalysed by dihydroorotase: CI789_10480, CI789_15925.
(4) (S)-Dihydroorotate => Orotate. (S)-Dihydroorotate + Quinone <=> Orotate + Hydroquinone (R01868, EC 1.3.5.2). Catalysed by dihydroorotate dehydrogenase: CI789_10985.
(5) Orotate + 5-Phospho-alpha-D-ribose 1-diphosphate => Orotidine 5'-phosphate. Orotidine 5'-phosphate + Diphosphate <=> Orotate + 5-Phospho-alpha-D-ribose 1-diphosphate (R01870, EC 2.4.2.10). Catalysed by orotate phosphoribosyltransferase: CI789_18315.
(6) Orotidine 5'-phosphate => UMP. Orotidine 5'-phosphate <=> UMP + CO2 (R00965, EC 4.1.1.23). Catalysed by orotidine-5'-phosphate decarboxylase: pyrF (CI789_07395).

[Pyrimidine ribonucleotide biosynthesis, UMP => UDP/UTP,CDP/CTP (module M00052, complete in this genome)]
(1) UMP <=> UDP. ATP + UMP <=> ADP + UDP (R00158, EC 2.7.4.22). Catalysed by uridylate kinase: CI789_14450.
(2) UDP <=> UTP. ATP + UDP <=> ADP + UTP (R00156, EC 2.7.4.6). Catalysed by nucleoside-diphosphate kinase: CI789_01475.
(3) UTP => CTP. ATP + UTP + Ammonia <=> ADP + Orthophosphate + CTP (R00571, EC 6.3.4.2). Catalysed by CTP synthase: pyrG (CI789_00540). Alternatively: ATP + UTP + L-Glutamine + H2O <=> ADP + Orthophosphate + CTP + L-Glutamate (R00573, EC 6.3.4.2). Catalysed by CTP synthase: pyrG.
(4) CTP <=> CDP. ATP + CDP <=> ADP + CTP (R00570, EC 2.7.4.6). Catalysed by nucleoside-diphosphate kinase: CI789_01475.

[NAD biosynthesis, aspartate => quinolinate => NAD (module M00115, complete in this genome)]
(1) L-Aspartate => Iminoaspartate. L-Aspartate + Oxygen <=> Iminoaspartate + Hydrogen peroxide (R00481, EC 1.4.3.16). Catalysed by L-aspartate oxidase: CI789_01255.
(2) Iminoaspartate => Quinolinate. Quinolinate + 2 H2O + Orthophosphate <=> Iminoaspartate + Glycerone phosphate (R04292, EC 2.5.1.72). Catalysed by quinolinate synthase: CI789_12185.
(3) Quinolinate => Nicotinate D-ribonucleotide. Nicotinate D-ribonucleotide + Diphosphate + CO2 <=> Quinolinate + 5-Phospho-alpha-D-ribose 1-diphosphate (R03348, EC 2.4.2.19). Catalysed by nicotinate-nucleotide pyrophosphorylase (carboxylating): CI789_14795.
(4) Nicotinate D-ribonucleotide => Deamino-NAD+. ATP + Nicotinate D-ribonucleotide <=> Diphosphate + Deamino-NAD+ (R03005, EC 2.7.7.18). Catalysed by nicotinate-nucleotide adenylyltransferase: CI789_12615.
(5) Deamino-NAD+ => NAD+. ATP + Deamino-NAD+ + Ammonia <=> AMP + Diphosphate + NAD+ (R00189, EC 6.3.1.5). Catalysed by NAD+ synthase: CI789_09220.

[Pantothenate biosynthesis, valine/L-aspartate => pantothenate (module M00119, complete in this genome)]
(1) L-Valine <=> 3-Methyl-2-oxobutanoic acid. L-Valine + 2-Oxoglutarate <=> 3-Methyl-2-oxobutanoic acid + L-Glutamate (R01214, EC 2.6.1.42). Catalysed by branched-chain amino acid aminotransferase: CI789_17815.
(2) 3-Methyl-2-oxobutanoic acid => 2-Dehydropantoate. 5,10-Methylenetetrahydrofolate + 3-Methyl-2-oxobutanoic acid + H2O <=> Tetrahydrofolate + 2-Dehydropantoate (R01226, EC 2.1.2.11). Catalysed by 3-methyl-2-oxobutanoate hydroxymethyltransferase: panB (CI789_14585).
(3) 2-Dehydropantoate => (R)-Pantoate. (R)-Pantoate + NADP+ <=> 2-Dehydropantoate + NADPH + H+ (R02472, EC 1.1.1.169). Catalysed by 2-dehydropantoate 2-reductase: CI789_13590.
